Stanieria-Cyanosphaera (paromita98/RECONSTRUCTION-OF-GENOME-SCALE-METABOLIC-MODEL): L-methionine biosynthesis II (plants)
Organism: Stanieria cyanosphaera
10 reactions and 3 genes.

- H2O + L-Cysteine -> H+ + Pyruvate + NH3 + H2S in the cytosol. L-Cysteine hydrogen-sulfide-lyase (deaminating; pyruvate-forming) (EC 4.4.1.1, 4.4.1.28), encoded by NC_019748_1_4295754_4296686.
- H2O + L-Cystine <-> Pyruvate + NH3 + Thiocysteine in the cytosol. L-Cystine L-Cysteine-lyase (deaminating) (EC 4.4.1.13, 4.4.1.6, 4.4.1.8), no gene assigned.
- H2O + Cystathionine -> Pyruvate + NH3 + Homocysteine in the cytosol. Cystathionine L-homocysteine-lyase (deaminating) (EC 4.4.1.13, 4.4.1.6, 4.4.1.8), no gene assigned.
- Homocysteine + 5-Methyltetrahydropteroyltri-L-glutamate -> L-Methionine + Tetrahydropteroyltri-L-glutamate in the cytosol. 5-Methyltetrahydropteroyltri-L-glutamate:L-homocysteine S-methyltransferase (EC 2.1.1.14), no gene assigned.
- 5-Methyltetrahydropteroyltri-L-glutamate + Selenohomocysteine <-> Tetrahydropteroyltri-L-glutamate + Selenomethionine in the cytosol. 5-methyltetrahydropteroyltri-L-glutamate:L-selenohomocysteine Se-methyltransferase (EC 2.1.1.13), encoded by NC_019748_1_4887975_4891514.
- ATP + L-Homoserine -> H+ + ADP + O-Phospho-L-homoserine in the cytosol. ATP:L-homoserine O-phosphotransferase (EC 2.7.1.39), encoded by NC_019748_1_2046626_2045721.
- H2O + Selenocystathionine -> Pyruvate + NH3 + Selenohomocysteine in the cytosol. Selenocystathionine L-homocysteine-lyase (deaminating) (EC 4.4.1.13, 4.4.1.6, 4.4.1.8), no gene assigned.
- H2O + H+ + S-Alkyl-L-cysteine -> Pyruvate + NH3 + Alkyl thiol in the cytosol. S-Alkyl-L-cysteine alkylthiol-lyase (deaminating) (EC 4.4.1.13, 4.4.1.6, 4.4.1.8), no gene assigned.
- H2O + H+ + S-Aryl-L-cysteine -> Pyruvate + NH3 + RSH in the cytosol. RS-CH2-CH(NH3+)COO- thiol-lyase (deaminating) (EC 4.4.1.13, 4.4.1.6, 4.4.1.8), no gene assigned.
- H2O + (2R)-2-azaniumyl-4-{[(2R)-2-azaniumyl-2-carboxylatoethyl]sulfanyl}butanoate -> Pyruvate + NH3 + Homocysteine in the cytosol. L-cystathionine L-homocysteine-lyase (deaminating; pyruvate-forming) (EC 4.4.1.13, 4.4.1.6, 4.4.1.8), no gene assigned.